One subsystem of Mergem of  translated to metanetx (mergem v1.1.0) (natJimenez/eukaryo_methods), a genome-scale metabolic model of an organism or community that the file does not name: 9 reactions and 110 genes.

reaction | equation | compartment | EC | gene rule | PMID
enolase | 2-phospho-D-glycerate ⇌ phosphoenolpyruvate + H2O | cytosol | - | gp_EGW__ZERO____SEVEN____NINE____NINE____SIX______FOUR____SIX______ONE__ or gp_EGV__NINE____SIX____SEVEN____ONE____ZERO______FOUR____SIX______ONE__ or gp_EGV__NINE____THREE____ZERO____TWO____THREE______FOUR____SIX______ONE__ or gp_EGV__NINE____TWO____NINE____SIX____NINE______FOUR____SIX______ONE__ or gp_EGW__ONE____THREE____SIX____THREE____FOUR______FOUR____SIX______ONE__ or gp_EGV__NINE____EIGHT____ONE____FIVE____FOUR______FOUR____SIX______ONE__ or gp_EGW__ZERO____ONE____EIGHT____SEVEN____THREE______FOUR____SIX______ONE__ or gp_EGV__NINE____NINE____FIVE____FIVE____ONE______FOUR____SIX______ONE__ or gp_EGW__ZERO____ONE____SEVEN____ONE____ZERO______FOUR____SIX______ONE__ or gp_EGW__ONE____FIVE____ZERO____SIX____FIVE______FOUR____SIX______ONE__ or gp_EGW__ZERO____FIVE____ZERO____FIVE____SIX______FOUR____SIX______ONE__ or gp_EGV__NINE____THREE____NINE____FOUR____THREE______FOUR____SIX______ONE__ or gp_EGV__NINE____TWO____ZERO____TWO____THREE______FOUR____SIX______ONE__ or gp_EGV__NINE____NINE____FIVE____FIVE____ZERO______FOUR____SIX______ONE__ or gp_EGV__NINE____SIX____FOUR____FOUR____NINE______FOUR____SIX______ONE__ or gp_EGV__NINE____EIGHT____FIVE____FOUR____EIGHT______FOUR____SIX______ONE__ or gp_EGW__ONE____THREE____SIX____THREE____TWO______FOUR____SIX______ONE__ or gp_EGW__ONE____THREE____SIX____THREE____THREE______FOUR____SIX______ONE__ | -
pyruvate kinase | H+ + phosphoenolpyruvate + ADP → pyruvate + ATP | cytosol | - | gp_EGW__ZERO____FOUR____SEVEN____THREE____TWO______FOUR____SIX______ONE__ or gp_EGW__ZERO____FOUR____FIVE____TWO____FIVE______FOUR____SIX______ONE__ or gp_EGV__NINE____ONE____NINE____THREE____EIGHT______FOUR____SIX______ONE__ or gp_EGW__ZERO____NINE____EIGHT____ONE____FOUR______FOUR____SIX______ONE__ or gp_EGV__NINE____FOUR____SIX____NINE____EIGHT______FOUR____SIX______ONE__ or gp_EGV__NINE____EIGHT____ZERO____SEVEN____SEVEN______FOUR____SIX______ONE__ or gp_EGW__ONE____FIVE____ONE____TWO____FIVE______FOUR____SIX______ONE__ | -
phosphoglycerate mutase | 2-phospho-D-glycerate ⇌ 3-phospho-D-glycerate | cytosol | - | gp_EGV__NINE____NINE____TWO____EIGHT____TWO______FOUR____SIX______ONE__ or gp_EGV__NINE____THREE____FOUR____SEVEN____FOUR______FOUR____SIX______ONE__ or gp_EGW__ZERO____EIGHT____SIX____ONE____NINE______FOUR____SIX______ONE__ or gp_EGV__NINE____EIGHT____FOUR____ZERO____FOUR______FOUR____SIX______ONE__ or gp_EGW__ONE____FOUR____ZERO____FIVE____FOUR______FOUR____SIX______ONE__ | -
phosphoglycerate kinase | 3-phospho-D-glycerate + ATP ⇌ 3-phospho-D-glyceroyl-phosphate + ADP | cytosol | - | gp_EGW__ZERO____THREE____SEVEN____NINE____THREE______FOUR____SIX______ONE__ or gp_EGW__ZERO____ZERO____THREE____ONE____TWO______FOUR____SIX______ONE__ or gp_EGW__ZERO____THREE____SEVEN____NINE____TWO______FOUR____SIX______ONE__ or gp_EGW__ZERO____SEVEN____SIX____NINE____THREE______FOUR____SIX______ONE__ or gp_EGW__ZERO____FIVE____EIGHT____THREE____THREE______FOUR____SIX______ONE__ | -
glyceraldehyde-3-phosphate dehydrogenase | D-glyceraldehyde 3-phosphate + phosphate + NAD+ ⇌ H+ + 3-phospho-D-glyceroyl-phosphate + NADH | cytosol | - | gp_EGW__ZERO____THREE____EIGHT____NINE____SEVEN______FOUR____SIX______ONE__ or gp_EGV__NINE____THREE____SIX____FOUR____THREE______FOUR____SIX______ONE__ or gp_EGV__NINE____ONE____SEVEN____ZERO____ONE______FOUR____SIX______ONE__ or gp_EGV__NINE____ONE____EIGHT____NINE____FIVE______FOUR____SIX______ONE__ or gp_EGV__NINE____TWO____ONE____NINE____SIX______FOUR____SIX______ONE__ or gp_EGW__ZERO____ZERO____SEVEN____TWO____ZERO______FOUR____SIX______ONE__ or gp_EGW__ONE____ZERO____TWO____ZERO____FIVE______FOUR____SIX______ONE__ or gp_EGV__NINE____THREE____SIX____FIVE____NINE______FOUR____SIX______ONE__ or gp_EGW__ZERO____ZERO____THREE____ONE____ONE______FOUR____SIX______ONE__ or gp_EGW__ONE____ZERO____TWO____ZERO____EIGHT______FOUR____SIX______ONE__ or gp_EGV__NINE____EIGHT____THREE____SEVEN____NINE______FOUR____SIX______ONE__ or gp_EGV__NINE____FIVE____NINE____SEVEN____THREE______FOUR____SIX______ONE__ or gp_EGV__NINE____SIX____SEVEN____ONE____SEVEN______FOUR____SIX______ONE__ or gp_EGW__ONE____THREE____THREE____FIVE____FIVE______FOUR____SIX______ONE__ or gp_EGV__NINE____ONE____SEVEN____ZERO____SEVEN______FOUR____SIX______ONE__ or gp_EGV__NINE____THREE____FIVE____TWO____SIX______FOUR____SIX______ONE__ or gp_EGW__ONE____TWO____FOUR____SEVEN____NINE______FOUR____SIX______ONE__ or gp_EGW__ONE____THREE____TWO____EIGHT____FOUR______FOUR____SIX______ONE__ or gp_EGW__ZERO____EIGHT____FIVE____FOUR____FOUR______FOUR____SIX______ONE__ or gp_EGW__ONE____ZERO____TWO____SIX____SIX______FOUR____SIX______ONE__ or gp_EGV__NINE____FOUR____SIX____EIGHT____NINE______FOUR____SIX______ONE__ or gp_EGV__NINE____FOUR____FIVE____TWO____TWO______FOUR____SIX______ONE__ or gp_EGV__NINE____EIGHT____TWO____ONE____SIX______FOUR____SIX______ONE__ or gp_EGV__NINE____ONE____EIGHT____NINE____SIX______FOUR____SIX______ONE__ or gp_EGW__ZERO____SEVEN____ONE____EIGHT____ZERO______FOUR____SIX______ONE__ or gp_EGW__ZERO____SEVEN____SEVEN____TWO____ONE______FOUR____SIX______ONE__ or gp_EGW__ZERO____NINE____SIX____SEVEN____FIVE______FOUR____SIX______ONE__ or gp_EGV__NINE____SIX____NINE____NINE____FIVE______FOUR____SIX______ONE__ or gp_EGW__ZERO____THREE____SEVEN____ZERO____NINE______FOUR____SIX______ONE__ or gp_EGV__NINE____NINE____SIX____THREE____EIGHT______FOUR____SIX______ONE__ or gp_EGW__ZERO____EIGHT____EIGHT____FOUR____FIVE______FOUR____SIX______ONE__ or gp_EGW__ZERO____THREE____EIGHT____THREE____THREE______FOUR____SIX______ONE__ or gp_EGV__NINE____EIGHT____TWO____ONE____SEVEN______FOUR____SIX______ONE__ or gp_EGV__NINE____ONE____SEVEN____ZERO____ZERO______FOUR____SIX______ONE__ or gp_EGW__ZERO____FOUR____THREE____FOUR____SEVEN______FOUR____SIX______ONE__ or gp_EGV__NINE____SEVEN____FIVE____SEVEN____ZERO______FOUR____SIX______ONE__ or gp_EGW__ONE____ZERO____ZERO____EIGHT____SEVEN______FOUR____SIX______ONE__ or gp_EGW__ZERO____NINE____SEVEN____EIGHT____THREE______FOUR____SIX______ONE__ or gp_EGW__ZERO____ONE____FIVE____ZERO____THREE______FOUR____SIX______ONE__ or gp_EGW__ZERO____NINE____SEVEN____SEVEN____ZERO______FOUR____SIX______ONE__ or gp_EGW__ZERO____NINE____SEVEN____SEVEN____ONE______FOUR____SIX______ONE__ or gp_EGV__NINE____SIX____ZERO____SEVEN____THREE______FOUR____SIX______ONE__ or gp_EGW__ZERO____THREE____FIVE____SIX____FIVE______FOUR____SIX______ONE__ or gp_EGV__NINE____ONE____SEVEN____ZERO____SIX______FOUR____SIX______ONE__ or gp_EGV__NINE____SEVEN____FIVE____SIX____NINE______FOUR____SIX______ONE__ or gp_EGW__ZERO____ONE____FIVE____SIX____FIVE______FOUR____SIX______ONE__ or gp_EGV__NINE____SIX____SEVEN____NINE____TWO______FOUR____SIX______ONE__ or gp_EGW__ZERO____ONE____FOUR____ONE____EIGHT______FOUR____SIX______ONE__ or gp_EGW__ZERO____ZERO____FIVE____ZERO____THREE______FOUR____SIX______ONE__ or gp_EGV__NINE____FIVE____TWO____FOUR____ONE______FOUR____SIX______ONE__ or gp_EGV__NINE____THREE____ZERO____NINE____NINE______FOUR____SIX______ONE__ or gp_EGV__NINE____THREE____FIVE____TWO____SEVEN______FOUR____SIX______ONE__ or gp_EGW__ZERO____ZERO____ONE____FIVE____NINE______FOUR____SIX______ONE__ or gp_EGW__ZERO____ONE____EIGHT____ONE____FIVE______FOUR____SIX______ONE__ or gp_EGW__ONE____THREE____EIGHT____ZERO____FOUR______FOUR____SIX______ONE__ or gp_EGV__NINE____FOUR____FIVE____TWO____THREE______FOUR____SIX______ONE__ or gp_EGW__ZERO____SEVEN____SEVEN____THREE____SEVEN______FOUR____SIX______ONE__ or gp_EGV__NINE____THREE____FIVE____TWO____EIGHT______FOUR____SIX______ONE__ or gp_EGW__ZERO____FOUR____ONE____FOUR____SEVEN______FOUR____SIX______ONE__ or gp_EGV__NINE____TWO____SIX____ONE____THREE______FOUR____SIX______ONE__ or gp_EGV__NINE____EIGHT____FIVE____TWO____FOUR______FOUR____SIX______ONE__ or gp_EGV__NINE____EIGHT____THREE____EIGHT____ONE______FOUR____SIX______ONE__ or gp_EGV__NINE____NINE____SIX____SEVEN____EIGHT______FOUR____SIX______ONE__ or gp_EGW__ONE____ZERO____SEVEN____NINE____FIVE______FOUR____SIX______ONE__ | -
phosphoglycerate mutase | 2-phospho-D-glycerate ⇌ 3-phospho-D-glycerate | cytosol | - | gp_EGV__NINE____NINE____TWO____EIGHT____TWO______FOUR____SIX______ONE__ or gp_EGV__NINE____THREE____FOUR____SEVEN____FOUR______FOUR____SIX______ONE__ or gp_EGW__ZERO____EIGHT____SIX____ONE____NINE______FOUR____SIX______ONE__ or gp_EGV__NINE____EIGHT____FOUR____ZERO____FOUR______FOUR____SIX______ONE__ or gp_EGW__ONE____FOUR____ZERO____FIVE____FOUR______FOUR____SIX______ONE__ | -
fructose-bisphosphate aldolase | β-D-fructose 1,6-bisphosphate ⇌ D-glyceraldehyde 3-phosphate + glycerone phosphate | cytosol | - | gp_EGW__ONE____FIVE____TWO____THREE____ZERO______FOUR____SIX______ONE__ or gp_EGV__NINE____NINE____FOUR____TWO____EIGHT______FOUR____SIX______ONE__ or gp_EGW__ZERO____NINE____EIGHT____SIX____SEVEN______FOUR____SIX______ONE__ or gp_EGW__ZERO____ONE____FIVE____NINE____SEVEN______FOUR____SIX______ONE__ or gp_EGW__ONE____ONE____SEVEN____TWO____FIVE______FOUR____SIX______ONE__ | -
triose-phosphate isomerase | D-glyceraldehyde 3-phosphate ⇌ glycerone phosphate | cytosol | - | gp_EGV__NINE____NINE____ZERO____ZERO____FOUR______FOUR____SIX______ONE__ or gp_EGW__ZERO____ZERO____ZERO____SIX____EIGHT______FOUR____SIX______ONE__ or gp_EGW__ZERO____FOUR____THREE____FIVE____FOUR______FOUR____SIX______ONE__ or gp_EGW__ZERO____FIVE____FIVE____SEVEN____FIVE______FOUR____SIX______ONE__ | -
fructose-1,6-bisphosphatase | β-D-fructose 1,6-bisphosphate + H2O → β-D-fructofuranose 6-phosphate + phosphate | cytosol | - | gp_EGW__ONE____FOUR____SIX____ONE____SEVEN______FOUR____SIX______ONE__ or gp_EGW__ONE____FOUR____SIX____ONE____SIX______FOUR____SIX______ONE__ | -

Genes: gp_EGW__ZERO____SEVEN____NINE____NINE____SIX______FOUR____SIX______ONE__, gp_EGV__NINE____SIX____SEVEN____ONE____ZERO______FOUR____SIX______ONE__, gp_EGV__NINE____THREE____ZERO____TWO____THREE______FOUR____SIX______ONE__, gp_EGV__NINE____TWO____NINE____SIX____NINE______FOUR____SIX______ONE__, gp_EGW__ONE____THREE____SIX____THREE____FOUR______FOUR____SIX______ONE__, gp_EGV__NINE____EIGHT____ONE____FIVE____FOUR______FOUR____SIX______ONE__, gp_EGW__ZERO____ONE____EIGHT____SEVEN____THREE______FOUR____SIX______ONE__, gp_EGV__NINE____NINE____FIVE____FIVE____ONE______FOUR____SIX______ONE__, gp_EGW__ZERO____ONE____SEVEN____ONE____ZERO______FOUR____SIX______ONE__, gp_EGW__ONE____FIVE____ZERO____SIX____FIVE______FOUR____SIX______ONE__, gp_EGW__ZERO____FIVE____ZERO____FIVE____SIX______FOUR____SIX______ONE__, gp_EGV__NINE____THREE____NINE____FOUR____THREE______FOUR____SIX______ONE__, gp_EGV__NINE____TWO____ZERO____TWO____THREE______FOUR____SIX______ONE__, gp_EGV__NINE____NINE____FIVE____FIVE____ZERO______FOUR____SIX______ONE__, gp_EGV__NINE____SIX____FOUR____FOUR____NINE______FOUR____SIX______ONE__, gp_EGV__NINE____EIGHT____FIVE____FOUR____EIGHT______FOUR____SIX______ONE__, gp_EGW__ONE____THREE____SIX____THREE____TWO______FOUR____SIX______ONE__, gp_EGW__ONE____THREE____SIX____THREE____THREE______FOUR____SIX______ONE__, gp_EGV__NINE____NINE____TWO____EIGHT____TWO______FOUR____SIX______ONE__, gp_EGV__NINE____THREE____FOUR____SEVEN____FOUR______FOUR____SIX______ONE__, gp_EGW__ZERO____EIGHT____SIX____ONE____NINE______FOUR____SIX______ONE__, gp_EGV__NINE____EIGHT____FOUR____ZERO____FOUR______FOUR____SIX______ONE__, gp_EGW__ONE____FOUR____ZERO____FIVE____FOUR______FOUR____SIX______ONE__, gp_EGW__ONE____FIVE____TWO____THREE____ZERO______FOUR____SIX______ONE__, gp_EGV__NINE____NINE____FOUR____TWO____EIGHT______FOUR____SIX______ONE__, gp_EGW__ZERO____NINE____EIGHT____SIX____SEVEN______FOUR____SIX______ONE__, gp_EGW__ZERO____ONE____FIVE____NINE____SEVEN______FOUR____SIX______ONE__, gp_EGW__ONE____ONE____SEVEN____TWO____FIVE______FOUR____SIX______ONE__, gp_EGW__ONE____FOUR____SIX____ONE____SEVEN______FOUR____SIX______ONE__, gp_EGW__ONE____FOUR____SIX____ONE____SIX______FOUR____SIX______ONE__, gp_EGW__ZERO____THREE____EIGHT____NINE____SEVEN______FOUR____SIX______ONE__, gp_EGV__NINE____THREE____SIX____FOUR____THREE______FOUR____SIX______ONE__, gp_EGV__NINE____ONE____SEVEN____ZERO____ONE______FOUR____SIX______ONE__, gp_EGV__NINE____ONE____EIGHT____NINE____FIVE______FOUR____SIX______ONE__, gp_EGV__NINE____TWO____ONE____NINE____SIX______FOUR____SIX______ONE__, gp_EGW__ZERO____ZERO____SEVEN____TWO____ZERO______FOUR____SIX______ONE__, gp_EGW__ONE____ZERO____TWO____ZERO____FIVE______FOUR____SIX______ONE__, gp_EGV__NINE____THREE____SIX____FIVE____NINE______FOUR____SIX______ONE__, gp_EGW__ZERO____ZERO____THREE____ONE____ONE______FOUR____SIX______ONE__, gp_EGW__ONE____ZERO____TWO____ZERO____EIGHT______FOUR____SIX______ONE__, gp_EGV__NINE____EIGHT____THREE____SEVEN____NINE______FOUR____SIX______ONE__, gp_EGV__NINE____FIVE____NINE____SEVEN____THREE______FOUR____SIX______ONE__, gp_EGV__NINE____SIX____SEVEN____ONE____SEVEN______FOUR____SIX______ONE__, gp_EGW__ONE____THREE____THREE____FIVE____FIVE______FOUR____SIX______ONE__, gp_EGV__NINE____ONE____SEVEN____ZERO____SEVEN______FOUR____SIX______ONE__, gp_EGV__NINE____THREE____FIVE____TWO____SIX______FOUR____SIX______ONE__, gp_EGW__ONE____TWO____FOUR____SEVEN____NINE______FOUR____SIX______ONE__, gp_EGW__ONE____THREE____TWO____EIGHT____FOUR______FOUR____SIX______ONE__, gp_EGW__ZERO____EIGHT____FIVE____FOUR____FOUR______FOUR____SIX______ONE__, gp_EGW__ONE____ZERO____TWO____SIX____SIX______FOUR____SIX______ONE__, gp_EGV__NINE____FOUR____SIX____EIGHT____NINE______FOUR____SIX______ONE__, gp_EGV__NINE____FOUR____FIVE____TWO____TWO______FOUR____SIX______ONE__, gp_EGV__NINE____EIGHT____TWO____ONE____SIX______FOUR____SIX______ONE__, gp_EGV__NINE____ONE____EIGHT____NINE____SIX______FOUR____SIX______ONE__, gp_EGW__ZERO____SEVEN____ONE____EIGHT____ZERO______FOUR____SIX______ONE__, gp_EGW__ZERO____SEVEN____SEVEN____TWO____ONE______FOUR____SIX______ONE__, gp_EGW__ZERO____NINE____SIX____SEVEN____FIVE______FOUR____SIX______ONE__, gp_EGV__NINE____SIX____NINE____NINE____FIVE______FOUR____SIX______ONE__, gp_EGW__ZERO____THREE____SEVEN____ZERO____NINE______FOUR____SIX______ONE__, gp_EGV__NINE____NINE____SIX____THREE____EIGHT______FOUR____SIX______ONE__, gp_EGW__ZERO____EIGHT____EIGHT____FOUR____FIVE______FOUR____SIX______ONE__, gp_EGW__ZERO____THREE____EIGHT____THREE____THREE______FOUR____SIX______ONE__, gp_EGV__NINE____EIGHT____TWO____ONE____SEVEN______FOUR____SIX______ONE__, gp_EGV__NINE____ONE____SEVEN____ZERO____ZERO______FOUR____SIX______ONE__, gp_EGW__ZERO____FOUR____THREE____FOUR____SEVEN______FOUR____SIX______ONE__, gp_EGV__NINE____SEVEN____FIVE____SEVEN____ZERO______FOUR____SIX______ONE__, gp_EGW__ONE____ZERO____ZERO____EIGHT____SEVEN______FOUR____SIX______ONE__, gp_EGW__ZERO____NINE____SEVEN____EIGHT____THREE______FOUR____SIX______ONE__, gp_EGW__ZERO____ONE____FIVE____ZERO____THREE______FOUR____SIX______ONE__, gp_EGW__ZERO____NINE____SEVEN____SEVEN____ZERO______FOUR____SIX______ONE__, gp_EGW__ZERO____NINE____SEVEN____SEVEN____ONE______FOUR____SIX______ONE__, gp_EGV__NINE____SIX____ZERO____SEVEN____THREE______FOUR____SIX______ONE__, gp_EGW__ZERO____THREE____FIVE____SIX____FIVE______FOUR____SIX______ONE__, gp_EGV__NINE____ONE____SEVEN____ZERO____SIX______FOUR____SIX______ONE__, gp_EGV__NINE____SEVEN____FIVE____SIX____NINE______FOUR____SIX______ONE__, gp_EGW__ZERO____ONE____FIVE____SIX____FIVE______FOUR____SIX______ONE__, gp_EGV__NINE____SIX____SEVEN____NINE____TWO______FOUR____SIX______ONE__, gp_EGW__ZERO____ONE____FOUR____ONE____EIGHT______FOUR____SIX______ONE__, gp_EGW__ZERO____ZERO____FIVE____ZERO____THREE______FOUR____SIX______ONE__, gp_EGV__NINE____FIVE____TWO____FOUR____ONE______FOUR____SIX______ONE__, gp_EGV__NINE____THREE____ZERO____NINE____NINE______FOUR____SIX______ONE__, gp_EGV__NINE____THREE____FIVE____TWO____SEVEN______FOUR____SIX______ONE__, gp_EGW__ZERO____ZERO____ONE____FIVE____NINE______FOUR____SIX______ONE__, gp_EGW__ZERO____ONE____EIGHT____ONE____FIVE______FOUR____SIX______ONE__, gp_EGW__ONE____THREE____EIGHT____ZERO____FOUR______FOUR____SIX______ONE__, gp_EGV__NINE____FOUR____FIVE____TWO____THREE______FOUR____SIX______ONE__, gp_EGW__ZERO____SEVEN____SEVEN____THREE____SEVEN______FOUR____SIX______ONE__, gp_EGV__NINE____THREE____FIVE____TWO____EIGHT______FOUR____SIX______ONE__, gp_EGW__ZERO____FOUR____ONE____FOUR____SEVEN______FOUR____SIX______ONE__, gp_EGV__NINE____TWO____SIX____ONE____THREE______FOUR____SIX______ONE__, gp_EGV__NINE____EIGHT____FIVE____TWO____FOUR______FOUR____SIX______ONE__, gp_EGV__NINE____EIGHT____THREE____EIGHT____ONE______FOUR____SIX______ONE__, gp_EGV__NINE____NINE____SIX____SEVEN____EIGHT______FOUR____SIX______ONE__, gp_EGW__ONE____ZERO____SEVEN____NINE____FIVE______FOUR____SIX______ONE__, gp_EGW__ZERO____FOUR____SEVEN____THREE____TWO______FOUR____SIX______ONE__, gp_EGW__ZERO____FOUR____FIVE____TWO____FIVE______FOUR____SIX______ONE__, gp_EGV__NINE____ONE____NINE____THREE____EIGHT______FOUR____SIX______ONE__, gp_EGW__ZERO____NINE____EIGHT____ONE____FOUR______FOUR____SIX______ONE__, gp_EGV__NINE____FOUR____SIX____NINE____EIGHT______FOUR____SIX______ONE__, gp_EGV__NINE____EIGHT____ZERO____SEVEN____SEVEN______FOUR____SIX______ONE__, gp_EGW__ONE____FIVE____ONE____TWO____FIVE______FOUR____SIX______ONE__, gp_EGW__ZERO____THREE____SEVEN____NINE____THREE______FOUR____SIX______ONE__, gp_EGW__ZERO____ZERO____THREE____ONE____TWO______FOUR____SIX______ONE__, gp_EGW__ZERO____THREE____SEVEN____NINE____TWO______FOUR____SIX______ONE__, gp_EGW__ZERO____SEVEN____SIX____NINE____THREE______FOUR____SIX______ONE__, gp_EGW__ZERO____FIVE____EIGHT____THREE____THREE______FOUR____SIX______ONE__, gp_EGV__NINE____NINE____ZERO____ZERO____FOUR______FOUR____SIX______ONE__, gp_EGW__ZERO____ZERO____ZERO____SIX____EIGHT______FOUR____SIX______ONE__, gp_EGW__ZERO____FOUR____THREE____FIVE____FOUR______FOUR____SIX______ONE__, gp_EGW__ZERO____FIVE____FIVE____SEVEN____FIVE______FOUR____SIX______ONE__

Subsystem: glycolysis II (from fructose 6-phosphate)